# Biosynthesis of secondary metabolites - Thermoanaerobacterium thermosaccharolyticum DSM 571 (part 2 of 2)
KEGG pathway ttm01110
Organism: Thermoanaerobacterium thermosaccharolyticum DSM 571 (Prokaryotes > Bacteria > Clostridia > Thermoanaerobacterium)
Projected from a reference pathway through KEGG orthologs, so not all of it need apply to this organism.

## Further reactions
Acyl-carrier protein + Malonyl-CoA <=> Malonyl-[acyl-carrier protein]. Malonyl-CoA + Acyl-carrier protein <=> CoA + Malonyl-[acyl-carrier protein] (R01626, EC 2.3.1.39). Catalysed by [acyl-carrier-protein] S-malonyltransferase: Tthe_1494.
cis-beta-D-Glucosyl-2-hydroxycinnamate <=> cis-2-Hydroxycinnamate. cis-beta-D-Glucosyl-2-hydroxycinnamate + H2O <=> cis-2-Hydroxycinnamate + D-Glucose (R04998, EC 3.2.1.21). Catalysed by beta-glucosidase: Tthe_0696, Tthe_2487; beta-glucosidase: Tthe_1813.
Malonyl-CoA <=> Dodecanoyl-[acyl-carrier protein]. Malonyl-CoA + Acetyl-CoA <=> Dodecanoyl-[acyl-carrier protein] (R11671). Catalysed by 3-oxoacyl-[acyl-carrier protein] reductase: Tthe_0061, Tthe_1493; [acyl-carrier-protein] S-malonyltransferase: Tthe_1494.
L-Aspartate <=> Oxaloacetate. L-Aspartate + 2-Oxoglutarate <=> Oxaloacetate + L-Glutamate (R00355, EC 2.6.1.1). Catalysed by aspartate aminotransferase: Tthe_1380.
Phosphoenolpyruvate + Glycerone <=> Pyruvate + Glycerone phosphate (R01012, EC 2.7.1.121). Catalysed by phosphoenolpyruvate---glycerone phosphotransferase subunit DhaK: Tthe_0591.
Glycerone phosphate <=> sn-Glycerol 1-phosphate. sn-Glycerol 1-phosphate + NAD+ <=> Glycerone phosphate + NADH + H+ (R05679, EC 1.1.1.261). Catalysed by glycerol-1-phosphate dehydrogenase [NAD(P)+]: Tthe_0671.
Glycerone phosphate <=> sn-Glycerol 1-phosphate. sn-Glycerol 1-phosphate + NADP+ <=> Glycerone phosphate + NADPH + H+ (R05680, EC 1.1.1.261). Catalysed by glycerol-1-phosphate dehydrogenase [NAD(P)+]: Tthe_0671.
Pyruvate <=> Phosphoenolpyruvate. ATP + Pyruvate <=> ADP + Phosphoenolpyruvate (R00200, EC 2.7.1.40). Catalysed by pyruvate kinase: Tthe_0771.
Pyruvate <=> Acetyl-CoA. Pyruvate + CoA + NAD+ <=> Acetyl-CoA + CO2 + NADH + H+ (R00209, EC 1.2.1.104). Catalysed by dihydrolipoyl dehydrogenase: Tthe_1955.
Pyruvate <=> Acetyl-CoA. 2 Reduced ferredoxin + Acetyl-CoA + CO2 + 2 H+ <=> 2 Oxidized ferredoxin + Pyruvate + CoA (R01196, EC 1.2.7.1, 1.2.7.11). Catalysed by 2-oxoglutarate/2-oxoacid ferredoxin oxidoreductase subunit alpha: Tthe_0488, Tthe_2603; 2-oxoglutarate/2-oxoacid ferredoxin oxidoreductase subunit beta: Tthe_0489, Tthe_2604; pyruvate-ferredoxin/flavodoxin oxidoreductase: Tthe_0338, Tthe_2243.
4-Coumarate <=> 4-Hydroxystyrene. 4-Coumarate <=> 4-Hydroxystyrene + CO2 (R02952, EC 4.1.1.102). Catalysed by flavin prenyltransferase: Tthe_0688.
L-Tyrosine <=> 3-(4-Hydroxyphenyl)pyruvate. L-Tyrosine + 2-Oxoglutarate <=> 3-(4-Hydroxyphenyl)pyruvate + L-Glutamate (R00734, EC 2.6.1.1, 2.6.1.9). Catalysed by aspartate aminotransferase: Tthe_1380; histidinol-phosphate aminotransferase: Tthe_0561.
Dimethylallyl diphosphate <=> tRNA containing 6-isopentenyladenosine. Dimethylallyl diphosphate + tRNA adenine <=> Diphosphate + tRNA containing 6-isopentenyladenosine (R01122, EC 2.5.1.75). Catalysed by tRNA dimethylallyltransferase: Tthe_1370.
Dimethylallyl diphosphate <=> 1-Hydroxy-2-methyl-2-butenyl 4-diphosphate. Dimethylallyl diphosphate + 2 Oxidized ferredoxin + H2O <=> 1-Hydroxy-2-methyl-2-butenyl 4-diphosphate + 2 Reduced ferredoxin + 2 H+ (R08210, EC 1.17.7.4). Catalysed by 4-hydroxy-3-methylbut-2-en-1-yl diphosphate reductase: Tthe_1362.
2-Oxoglutarate <=> Succinyl-CoA. 2 Reduced ferredoxin + Succinyl-CoA + CO2 + 2 H+ <=> 2 Oxidized ferredoxin + 2-Oxoglutarate + CoA (R01197, EC 1.2.7.11, 1.2.7.3). Catalysed by 2-oxoglutarate/2-oxoacid ferredoxin oxidoreductase subunit alpha: Tthe_0488, Tthe_2603; 2-oxoglutarate/2-oxoacid ferredoxin oxidoreductase subunit beta: Tthe_0489, Tthe_2604; 2-oxoglutarate ferredoxin oxidoreductase subunit delta: Tthe_0487; 2-oxoglutarate ferredoxin oxidoreductase subunit gamma: Tthe_0490.
2-Oxoglutarate <=> Succinyl-CoA. 2-Oxoglutarate + CoA + NAD+ <=> Succinyl-CoA + CO2 + NADH + H+ (R08549, EC 1.2.1.105). Catalysed by dihydrolipoyl dehydrogenase: Tthe_1955.
L-Glutamate <=> 2-Oxoglutarate. 2 L-Glutamate + NADP+ <=> L-Glutamine + 2-Oxoglutarate + NADPH + H+ (R00114, EC 1.4.1.13). Catalysed by glutamate synthase (NADPH) small chain: Tthe_1158.
L-Glutamate <=> L-Glutamyl 5-phosphate. ATP + L-Glutamate <=> ADP + L-Glutamyl 5-phosphate (R00239, EC 2.7.2.11). Catalysed by glutamate 5-kinase: Tthe_1291.
L-Glutamate <=> N-Acetyl-L-glutamate. Acetyl-CoA + L-Glutamate <=> CoA + N-Acetyl-L-glutamate (R00259, EC 2.3.1.1). Catalysed by glutamate N-acetyltransferase / amino-acid N-acetyltransferase: Tthe_0241.
N-Acetyl-L-glutamate <=> N-Acetyl-L-glutamate 5-phosphate. ATP + N-Acetyl-L-glutamate <=> ADP + N-Acetyl-L-glutamate 5-phosphate (R02649, EC 2.7.2.8). Catalysed by acetylglutamate kinase: Tthe_0242.
3-Phospho-D-glycerate <=> 3-Phospho-D-glyceroyl phosphate. ATP + 3-Phospho-D-glycerate <=> ADP + 3-Phospho-D-glyceroyl phosphate (R01512, EC 2.7.2.3). Catalysed by phosphoglycerate kinase: Tthe_2020.
3-Phospho-D-glycerate <=> 3-Phosphonooxypyruvate. 3-Phospho-D-glycerate + NAD+ <=> 3-Phosphonooxypyruvate + NADH + H+ (R01513, EC 1.1.1.95). Catalysed by D-3-phosphoglycerate dehydrogenase / 2-oxoglutarate reductase: Tthe_2593.
L-Serine <=> Pyruvate. L-Serine <=> Pyruvate + Ammonia (R00220, EC 4.3.1.17). Catalysed by L-serine dehydratase: Tthe_1635, Tthe_1636.
L-Serine <=> O-Phospho-L-serine. O-Phospho-L-serine + H2O <=> L-Serine + Orthophosphate (R00582, EC 3.1.3.3). Catalysed by phosphoserine phosphatase: Tthe_1357.
L-Cystathionine <=> L-Homocysteine. L-Cystathionine + H2O <=> L-Homocysteine + Ammonia + Pyruvate (R01286, EC 4.4.1.13). Catalysed by cysteine-S-conjugate beta-lyase: Tthe_0722.
L-Homocysteine <=> L-Methionine. 5-Methyltetrahydrofolate + L-Homocysteine <=> Tetrahydrofolate + L-Methionine (R00946, EC 2.1.1.13). Catalysed by 5-methyltetrahydrofolate--homocysteine methyltransferase: Tthe_0849.
2-(2'-Methylthio)ethylmalic acid <=> 3-(2'-Methylthio)ethylmalic acid (R08620, EC 4.2.1.170). Catalysed by 3-isopropylmalate/(R)-2-methylmalate dehydratase large subunit: Tthe_0015.
2-Oxo-5-methylthiopentanoic acid <=> Homomethionine. 2-Oxo-5-methylthiopentanoic acid + L-Amino acid <=> Homomethionine + 2-Oxo acid (R08622, EC 2.6.1.-). Catalysed by branched-chain amino acid aminotransferase: Tthe_1160.
D-Glycerate <=> 2-Phospho-D-glycerate. D-Glycerate + ATP <=> 2-Phospho-D-glycerate + ADP (R08572, EC 2.7.1.165). Catalysed by glycerate 2-kinase: Tthe_2595.
2-Phospho-D-glycerate <=> Phosphoenolpyruvate. 2-Phospho-D-glycerate <=> Phosphoenolpyruvate + H2O (R00658, EC 4.2.1.11). Catalysed by enolase 1/2/3: Tthe_2017.
2-Phospho-D-glycerate <=> 3-Phospho-D-glycerate (R01518, EC 5.4.2.12). Catalysed by 2,3-bisphosphoglycerate-independent phosphoglycerate mutase: Tthe_2018.
Ammonia <=> Carbamoyl phosphate. ATP + Ammonia + HCO3- <=> ADP + Carbamoyl phosphate + H2O (R00150, EC 2.7.2.2). Catalysed by carbamate kinase: Tthe_2160.
Ammonia <=> L-Glutamine. L-Glutamine + H2O <=> L-Glutamate + Ammonia (R00256, EC 6.3.5.5). Catalysed by carbamoyl-phosphate synthase large subunit: Tthe_0245; carbamoyl-phosphate synthase small subunit: Tthe_0244.
L-Proline <=> (S)-1-Pyrroline-5-carboxylate. L-Proline + NAD+ <=> (S)-1-Pyrroline-5-carboxylate + NADH + H+ (R01248, EC 1.5.1.2). Catalysed by pyrroline-5-carboxylate reductase: Tthe_1372.
L-Proline <=> (S)-1-Pyrroline-5-carboxylate. L-Proline + NADP+ <=> (S)-1-Pyrroline-5-carboxylate + NADPH + H+ (R01251, EC 1.5.1.2). Catalysed by pyrroline-5-carboxylate reductase: Tthe_1372.
ATP + Glycerol <=> ADP + sn-Glycerol 3-phosphate (R00847, EC 2.7.1.30). Catalysed by glycerol kinase: Tthe_0586.
Links Glycerol and Glycerone. Glycerol + NAD+ <=> Glycerone + NADH + H+ (R01034, EC 1.1.1.6). Catalysed by glycerol dehydrogenase: Tthe_1821.
Phosphatidate <=> CDP-diacylglycerol. CTP + Phosphatidate <=> Diphosphate + CDP-diacylglycerol (R01799, EC 2.7.7.41). Catalysed by phosphatidate cytidylyltransferase: Tthe_1419.
Phosphatidate <=> 1-Acyl-sn-glycerol 3-phosphate. Phosphatidate + CoA <=> 1-Acyl-sn-glycerol 3-phosphate + Acyl-CoA (R02241, EC 2.3.1.51). Catalysed by 1-acyl-sn-glycerol-3-phosphate acyltransferase: Tthe_0491, Tthe_1361, Tthe_2074.
1,2-Diacyl-sn-glycerol <=> Phosphatidate. ATP + 1,2-Diacyl-sn-glycerol <=> ADP + Phosphatidate (R02240, EC 2.7.1.107). Catalysed by diacylglycerol kinase (ATP): Tthe_1199.
ADP <=> ATP. ATP + NDP <=> ADP + Nucleoside triphosphate (R00331, EC 2.7.4.6). Catalysed by nucleoside-diphosphate kinase: Tthe_1025.
L-Glutamate 5-semialdehyde <=> L-Glutamyl 5-phosphate. L-Glutamate 5-semialdehyde + Orthophosphate + NADP+ <=> L-Glutamyl 5-phosphate + NADPH + H+ (R03313, EC 1.2.1.41). Catalysed by glutamate-5-semialdehyde dehydrogenase: Tthe_1292.
N-Acetyl-L-glutamate 5-semialdehyde <=> N-Acetyl-L-glutamate 5-phosphate. N-Acetyl-L-glutamate 5-semialdehyde + Orthophosphate + NADP+ <=> N-Acetyl-L-glutamate 5-phosphate + NADPH + H+ (R03443, EC 1.2.1.38). Catalysed by N-acetyl-gamma-glutamyl-phosphate reductase: Tthe_0240.
S-Adenosylmethioninamine + Putrescine <=> Spermidine. S-Adenosylmethioninamine + Putrescine <=> 5'-Methylthioadenosine + Spermidine (R01920, EC 2.5.1.16). Catalysed by spermidine synthase: Tthe_1350.
sn-Glycerol 3-phosphate <=> Glycerone phosphate. sn-Glycerol 3-phosphate + NAD+ <=> Glycerone phosphate + NADH + H+ (R00842, EC 1.1.1.94). Catalysed by glycerol-3-phosphate dehydrogenase (NAD(P)+): Tthe_1740.
sn-Glycerol 3-phosphate <=> Glycerone phosphate. sn-Glycerol 3-phosphate + NADP+ <=> Glycerone phosphate + NADPH + H+ (R00844, EC 1.1.1.94). Catalysed by glycerol-3-phosphate dehydrogenase (NAD(P)+): Tthe_1740.
sn-Glycerol 3-phosphate <=> Glycerone phosphate. sn-Glycerol 3-phosphate + FAD <=> Glycerone phosphate + FADH2 (R00848, EC 1.1.5.3). Catalysed by glycerol-3-phosphate dehydrogenase: Tthe_0587.
sn-Glycerol 3-phosphate <=> 1-Acyl-sn-glycerol 3-phosphate. Acyl phosphate + sn-Glycerol 3-phosphate <=> 1-Acyl-sn-glycerol 3-phosphate + Orthophosphate (R12241, EC 2.3.1.275). Catalysed by acyl phosphate:glycerol-3-phosphate acyltransferase: Tthe_0581, Tthe_1741.
D-Ribulose 5-phosphate <=> D-Xylulose 5-phosphate (R01529, EC 5.1.3.1). Catalysed by ribulose-phosphate 3-epimerase: Tthe_1518, Tthe_1902, Tthe_1905.
D-Fructose 6-phosphate <=> D-Fructose 1,6-bisphosphate. ATP + D-Fructose 6-phosphate <=> ADP + D-Fructose 1,6-bisphosphate (R00756, EC 2.7.1.11). Catalysed by 6-phosphofructokinase 1: Tthe_0770.
D-Fructose 1,6-bisphosphate <=> Glycerone phosphate + D-Glyceraldehyde 3-phosphate (R01068, EC 4.1.2.13). Catalysed by fructose-bisphosphate aldolase, class II: Tthe_2541.
D-Glyceraldehyde 3-phosphate <=> Glycerone phosphate (R01015, EC 5.3.1.1). Catalysed by triosephosphate isomerase (TIM): Tthe_2019.
D-Glyceraldehyde 3-phosphate <=> 3-Phospho-D-glyceroyl phosphate. D-Glyceraldehyde 3-phosphate + Orthophosphate + NAD+ <=> 3-Phospho-D-glyceroyl phosphate + NADH + H+ (R01061, EC 1.2.1.12). Catalysed by glyceraldehyde 3-phosphate dehydrogenase (phosphorylating): Tthe_2021.
D-Glyceraldehyde 3-phosphate + D-Fructose 6-phosphate <=> D-Erythrose 4-phosphate + D-Xylulose 5-phosphate. D-Fructose 6-phosphate + D-Glyceraldehyde 3-phosphate <=> D-Erythrose 4-phosphate + D-Xylulose 5-phosphate (R01067, EC 2.2.1.1). Catalysed by transketolase: Tthe_1243, Tthe_1907, Tthe_1908.
D-Glyceraldehyde 3-phosphate + Sedoheptulose 7-phosphate <=> D-Xylulose 5-phosphate + D-Ribose 5-phosphate. Sedoheptulose 7-phosphate + D-Glyceraldehyde 3-phosphate <=> D-Ribose 5-phosphate + D-Xylulose 5-phosphate (R01641, EC 2.2.1.1). Catalysed by transketolase: Tthe_1243, Tthe_1907, Tthe_1908.
D-Ribose 5-phosphate <=> 5-Phospho-alpha-D-ribose 1-diphosphate. ATP + D-Ribose 5-phosphate <=> AMP + 5-Phospho-alpha-D-ribose 1-diphosphate (R01049, EC 2.7.6.1). Catalysed by ribose-phosphate pyrophosphokinase: Tthe_0195.
D-Ribose 5-phosphate <=> D-Ribulose 5-phosphate (R01056, EC 5.3.1.6). Catalysed by ribose 5-phosphate isomerase B: Tthe_1904, Tthe_2464, Tthe_2530.
D-Glyceraldehyde 3-phosphate + Sedoheptulose 7-phosphate <=> D-Erythrose 4-phosphate + D-Fructose 6-phosphate. Sedoheptulose 7-phosphate + D-Glyceraldehyde 3-phosphate <=> D-Erythrose 4-phosphate + D-Fructose 6-phosphate (R08575, EC 2.2.1.2). Catalysed by transaldolase: Tthe_1906, Tthe_2540.
2-Oxoadipate <=> Glutaryl-CoA. 2-Oxoadipate + CoA + NAD+ <=> Glutaryl-CoA + CO2 + NADH + H+ (R01933, EC 1.2.1.-). Catalysed by dihydrolipoyl dehydrogenase: Tthe_1955.
Deacetylcephalosporin C <=> Cephalosporin C. Cephalosporin C + H2O <=> Deacetylcephalosporin C + Acetate (R03062, EC 3.1.1.41). Catalysed by cephalosporin-C deacetylase: Tthe_0139, Tthe_0984.
Indole <=> L-Tryptophan. L-Serine + Indole <=> L-Tryptophan + H2O (R00674, EC 4.2.1.20). Catalysed by tryptophan synthase alpha chain: Tthe_1231; tryptophan synthase beta chain: Tthe_1230.
S-Adenosyl-L-methionine <=> S-Adenosylmethioninamine. S-Adenosyl-L-methionine + H+ <=> S-Adenosylmethioninamine + CO2 (R00178, EC 4.1.1.50). Catalysed by S-adenosylmethionine decarboxylase: Tthe_1364.
L-Arginine <=> L-Citrulline. L-Arginine + H2O <=> L-Citrulline + Ammonia (R00552, EC 3.5.3.6). Catalysed by arginine deiminase: Tthe_0085.
L-Arginine <=> Agmatine. L-Arginine <=> Agmatine + CO2 (R00566, EC 4.1.1.19). Catalysed by arginine decarboxylase: Tthe_0215, Tthe_1611.
Agmatine <=> Putrescine. Agmatine + H2O <=> Putrescine + Urea (R01157, EC 3.5.3.11). Catalysed by agmatinase: Tthe_1351.
Prephenate <=> 3-(4-Hydroxyphenyl)pyruvate. Prephenate + NAD+ <=> 3-(4-Hydroxyphenyl)pyruvate + CO2 + NADH + H+ (R01728, EC 1.3.1.12). Catalysed by prephenate dehydrogenase: Tthe_1630.
Isocitrate <=> Oxalosuccinate. Isocitrate + NADP+ <=> Oxalosuccinate + NADPH + H+ (R01899, EC 1.1.1.42). Catalysed by isocitrate dehydrogenase: Tthe_2244.
Oxalosuccinate <=> 2-Oxoglutarate. Oxalosuccinate <=> 2-Oxoglutarate + CO2 (R00268, EC 1.1.1.42). Catalysed by isocitrate dehydrogenase: Tthe_2244.
(S)-Malate <=> Fumarate. (S)-Malate <=> Fumarate + H2O (R01082, EC 4.2.1.2). Catalysed by fumarate hydratase subunit alpha: Tthe_0069; fumarate hydratase subunit beta: Tthe_0070.
D-Glucose 1-phosphate <=> alpha-D-Glucose 6-phosphate (R00959, EC 5.4.2.2). Catalysed by phosphomannomutase / phosphoglucomutase: Tthe_1016.
alpha-D-Glucose 6-phosphate <=> beta-D-Glucose 6-phosphate (R02739, EC 5.3.1.9). Catalysed by glucose-6-phosphate isomerase: Tthe_0838.
beta-D-Glucose 6-phosphate <=> D-Glucono-1,5-lactone 6-phosphate. beta-D-Glucose 6-phosphate + NADP+ <=> D-Glucono-1,5-lactone 6-phosphate + NADPH + H+ (R02736, EC 1.1.1.363, 1.1.1.49). Catalysed by glucose-6-phosphate 1-dehydrogenase: Tthe_1640.
6-Phospho-D-gluconate <=> D-Ribulose 5-phosphate. 6-Phospho-D-gluconate + NADP+ <=> D-Ribulose 5-phosphate + CO2 + NADPH + H+ (R01528, EC 1.1.1.44). Catalysed by 6-phosphogluconate dehydrogenase: Tthe_2388, Tthe_2465.
6-Phospho-D-gluconate <=> D-Ribulose 5-phosphate. 6-Phospho-D-gluconate + NAD+ <=> D-Ribulose 5-phosphate + CO2 + NADH + H+ (R10221, EC 1.1.1.343). Catalysed by 6-phosphogluconate dehydrogenase: Tthe_2388, Tthe_2465.
beta-D-Glucose 6-phosphate <=> D-Glucono-1,5-lactone 6-phosphate. beta-D-Glucose 6-phosphate + NAD+ <=> D-Glucono-1,5-lactone 6-phosphate + NADH + H+ (R10907, EC 1.1.1.363). Catalysed by glucose-6-phosphate 1-dehydrogenase: Tthe_1640.
alpha-D-Glucose 6-phosphate <=> beta-D-Fructose 6-phosphate (R02740, EC 5.3.1.9). Catalysed by glucose-6-phosphate isomerase: Tthe_0838.
alpha-D-Glucose 6-phosphate <=> D-Fructose 6-phosphate (R13199, EC 5.3.1.9). Catalysed by glucose-6-phosphate isomerase: Tthe_0838.
D-Glucose 1-phosphate <=> D-Glucose 6-phosphate (R08639, EC 5.4.2.2). Catalysed by phosphomannomutase / phosphoglucomutase: Tthe_1016.
D-Glucose 6-phosphate <=> D-Glucose. ATP + D-Glucose <=> ADP + D-Glucose 6-phosphate (R00299, EC 2.7.1.2). Catalysed by glucokinase: Tthe_0072, Tthe_0638.
D-Gluconic acid <=> 6-Phospho-D-gluconate. ATP + D-Gluconic acid <=> ADP + 6-Phospho-D-gluconate (R01737, EC 2.7.1.12). Catalysed by gluconokinase: Tthe_1988, Tthe_2389.
D-Glucose 6-phosphate <=> D-Fructose 6-phosphate (R00771, EC 5.3.1.9). Catalysed by glucose-6-phosphate isomerase: Tthe_0838.
Starch <=> Maltose + Dextrin. Starch <=> Dextrin + Maltose (R02112, EC 3.2.1.133). Catalysed by cyclomaltodextrinase / maltogenic alpha-amylase / neopullulanase: Tthe_0763.
Maltodextrin <=> Maltose. Maltodextrin + H2O <=> Maltose (R11262, EC 3.2.1.133). Catalysed by cyclomaltodextrinase / maltogenic alpha-amylase / neopullulanase: Tthe_0763.
alpha,alpha-Trehalose <=> D-Glucose. alpha,alpha-Trehalose + Orthophosphate <=> D-Glucose + beta-D-Glucose 1-phosphate (R02727, EC 2.4.1.64). Catalysed by alpha,alpha-trehalose phosphorylase: Tthe_1053.
L-Homoserine <=> O-Succinyl-L-homoserine. Succinyl-CoA + L-Homoserine <=> CoA + O-Succinyl-L-homoserine (R01777, EC 2.3.1.46). Catalysed by homoserine O-succinyltransferase/O-acetyltransferase: Tthe_0712.
Succinate <=> Succinyl-CoA. Succinyl-CoA + Acetate <=> Acetyl-CoA + Succinate (R10343, EC 2.8.3.18). Catalysed by succinyl-CoA:acetate CoA-transferase: Tthe_1655.
L-Threonine <=> Glycine. L-Threonine <=> Glycine + Acetaldehyde (R00751, EC 4.1.2.48). Catalysed by threonine aldolase: Tthe_0226.
Penicillin <=> Penicilloic acid. Penicillin + H2O <=> Penicilloic acid (R06363, EC 3.5.2.6). Catalysed by beta-lactamase class A: Tthe_0527, Tthe_2446.
Aminofructose 6-phosphate <=> Iminoerythrose 4-phosphate. Aminofructose 6-phosphate + D-Ribose 5-phosphate <=> Iminoerythrose 4-phosphate + Sedoheptulose 7-phosphate (R06590, EC 2.2.1.1). Catalysed by transketolase: Tthe_1243, Tthe_1907, Tthe_1908.
AMP <=> ADP. ATP + AMP <=> 2 ADP (R00127, EC 2.7.4.3). Catalysed by adenylate kinase: Tthe_0453.
IMP <=> 1-(5'-Phosphoribosyl)-5-formamido-4-imidazolecarboxamide. IMP + H2O <=> 1-(5'-Phosphoribosyl)-5-formamido-4-imidazolecarboxamide (R01127, EC 3.5.4.10). Catalysed by phosphoribosylaminoimidazolecarboxamide formyltransferase / IMP cyclohydrolase: Tthe_2108.
IMP <=> Xanthosine 5'-phosphate. IMP + NAD+ + H2O <=> Xanthosine 5'-phosphate + NADH + H+ (R01130, EC 1.1.1.205). Catalysed by IMP dehydrogenase: Tthe_2116.
Xanthosine 5'-phosphate <=> Xanthine. Xanthosine 5'-phosphate + Diphosphate <=> Xanthine + 5-Phospho-alpha-D-ribose 1-diphosphate (R02142, EC 2.4.2.8). Catalysed by hypoxanthine phosphoribosyltransferase: Tthe_0360.
Xanthosine 5'-phosphate <=> Xanthosine. Xanthosine 5'-phosphate + H2O <=> Xanthosine + Orthophosphate (R02719, EC 3.1.3.5). Catalysed by 5'/3'-nucleotidase: Tthe_1355; 2',3'-cyclic-nucleotide 2'-phosphodiesterase / 3'-nucleotidase / 5'-nucleotidase: Tthe_2345.
Xanthosine <=> Xanthine. Xanthosine + Orthophosphate <=> Xanthine + alpha-D-Ribose 1-phosphate (R02297, EC 2.4.2.1). Catalysed by purine-nucleoside phosphorylase: Tthe_2008.
Sulfate <=> Adenylyl sulfate. ATP + Sulfate <=> Diphosphate + Adenylyl sulfate (R00529, EC 2.7.7.4). Catalysed by sulfate adenylyltransferase subunit 1: Tthe_1587; sulfate adenylyltransferase subunit 2: Tthe_1588.
L-Asparagine <=> L-Aspartate. ATP + L-Aspartate + L-Glutamine + H2O <=> AMP + Diphosphate + L-Asparagine + L-Glutamate (R00578, EC 6.3.5.4). Catalysed by asparagine synthase (glutamine-hydrolysing): Tthe_1815, Tthe_1983.
(S)-Lactate <=> Pyruvate. (S)-Lactate + NAD+ <=> Pyruvate + NADH + H+ (R00703, EC 1.1.1.27). Catalysed by L-lactate dehydrogenase: Tthe_2412.
Ethanol <=> Acetaldehyde. Ethanol + NAD+ <=> Acetaldehyde + NADH + H+ (R00754, EC 1.1.1.1). Catalysed by alcohol dehydrogenase: Tthe_0472, Tthe_0864; acetaldehyde dehydrogenase / alcohol dehydrogenase: Tthe_2646.
5-Phosphoribosylamine <=> 5-Phospho-alpha-D-ribose 1-diphosphate. 5-Phosphoribosylamine + Diphosphate + L-Glutamate <=> L-Glutamine + 5-Phospho-alpha-D-ribose 1-diphosphate + H2O (R01072, EC 2.4.2.14). Catalysed by amidophosphoribosyltransferase: Tthe_2111.
L-Leucine <=> 4-Methyl-2-oxopentanoate. L-Leucine + 2-Oxoglutarate <=> 4-Methyl-2-oxopentanoate + L-Glutamate (R01090, EC 2.6.1.42). Catalysed by branched-chain amino acid aminotransferase: Tthe_1160.
Butanoyl-CoA <=> Crotonoyl-CoA. Butanoyl-CoA + FAD <=> FADH2 + Crotonoyl-CoA (R01175, EC 1.3.8.1). Catalysed by butyryl-CoA dehydrogenase: Tthe_1660.
beta-D-Glucose <=> beta-D-Glucose 6-phosphate. ATP + beta-D-Glucose <=> ADP + beta-D-Glucose 6-phosphate (R01600, EC 2.7.1.2). Catalysed by glucokinase: Tthe_0072, Tthe_0638.
alpha-D-Glucose <=> alpha-D-Glucose 6-phosphate. ATP + alpha-D-Glucose <=> ADP + alpha-D-Glucose 6-phosphate (R01786, EC 2.7.1.2). Catalysed by glucokinase: Tthe_0072, Tthe_0638.
N-Acetylornithine <=> N-Acetyl-L-glutamate 5-semialdehyde. N-Acetylornithine + 2-Oxoglutarate <=> N-Acetyl-L-glutamate 5-semialdehyde + L-Glutamate (R02283, EC 2.6.1.11). Catalysed by acetylornithine/N-succinyldiaminopimelate aminotransferase: Tthe_0243.
Prunasin <=> Mandelonitrile. Prunasin + H2O <=> Mandelonitrile + D-Glucose (R02558, EC 3.2.1.21). Catalysed by beta-glucosidase: Tthe_0696, Tthe_2487; beta-glucosidase: Tthe_1813.
Prunasin <=> Amygdalin. Prunasin + D-Glucose <=> Amygdalin + H2O (R02985, EC 3.2.1.21). Catalysed by beta-glucosidase: Tthe_0696, Tthe_2487; beta-glucosidase: Tthe_1813.
(S)-3-Hydroxybutanoyl-CoA <=> Crotonoyl-CoA. (S)-3-Hydroxybutanoyl-CoA <=> Crotonoyl-CoA + H2O (R03026, EC 4.2.1.150). Catalysed by short-chain-enoyl-CoA hydratase: Tthe_1661.
(S)-2-Methylbutanoyl-CoA <=> 2-Methylbut-2-enoyl-CoA. (S)-2-Methylbutanoyl-CoA + Acceptor <=> 2-Methylbut-2-enoyl-CoA + Reduced acceptor (R03172, EC 1.3.8.1). Catalysed by butyryl-CoA dehydrogenase: Tthe_1660.
5-Phosphoribosylamine <=> 5'-Phosphoribosylglycinamide. ATP + 5-Phosphoribosylamine + Glycine <=> ADP + Orthophosphate + 5'-Phosphoribosylglycinamide (R04144, EC 6.3.4.13). Catalysed by phosphoribosylamine---glycine ligase: Tthe_2107.
5'-Phosphoribosylglycinamide <=> 5'-Phosphoribosyl-N-formylglycinamide. 10-Formyltetrahydrofolate + 5'-Phosphoribosylglycinamide <=> Tetrahydrofolate + 5'-Phosphoribosyl-N-formylglycinamide (R04325, EC 2.1.2.2). Catalysed by phosphoribosylglycinamide formyltransferase 1: Tthe_2109.
5'-Phosphoribosyl-N-formylglycinamide <=> 2-(Formamido)-N1-(5'-phosphoribosyl)acetamidine. ATP + 5'-Phosphoribosyl-N-formylglycinamide + L-Glutamine + H2O <=> ADP + Orthophosphate + 2-(Formamido)-N1-(5'-phosphoribosyl)acetamidine + L-Glutamate (R04463, EC 6.3.5.3). Catalysed by phosphoribosylformylglycinamidine synthase: Tthe_1610.
2-(Formamido)-N1-(5'-phosphoribosyl)acetamidine <=> Aminoimidazole ribotide. ATP + 2-(Formamido)-N1-(5'-phosphoribosyl)acetamidine <=> ADP + Orthophosphate + Aminoimidazole ribotide (R04208, EC 6.3.3.1). Catalysed by phosphoribosylformylglycinamidine cyclo-ligase: Tthe_2110.
5-Carboxyamino-1-(5-phospho-D-ribosyl)imidazole <=> 1-(5-Phospho-D-ribosyl)-5-amino-4-imidazolecarboxylate (R07405, EC 5.4.99.18). Catalysed by 5-(carboxyamino)imidazole ribonucleotide mutase: Tthe_2113.
1-(5-Phospho-D-ribosyl)-5-amino-4-imidazolecarboxylate <=> 1-(5'-Phosphoribosyl)-5-amino-4-(N-succinocarboxamide)-imidazole. ATP + 1-(5-Phospho-D-ribosyl)-5-amino-4-imidazolecarboxylate + L-Aspartate <=> ADP + Orthophosphate + 1-(5'-Phosphoribosyl)-5-amino-4-(N-succinocarboxamide)-imidazole (R04591, EC 6.3.2.6). Catalysed by phosphoribosylaminoimidazole-succinocarboxamide synthase: Tthe_2112.
1-(5'-Phosphoribosyl)-5-amino-4-(N-succinocarboxamide)-imidazole <=> 1-(5'-Phosphoribosyl)-5-amino-4-imidazolecarboxamide. 1-(5'-Phosphoribosyl)-5-amino-4-(N-succinocarboxamide)-imidazole <=> Fumarate + 1-(5'-Phosphoribosyl)-5-amino-4-imidazolecarboxamide (R04559, EC 4.3.2.2). Catalysed by adenylosuccinate lyase: Tthe_1379.
1-(5'-Phosphoribosyl)-5-amino-4-imidazolecarboxamide <=> 1-(5'-Phosphoribosyl)-5-formamido-4-imidazolecarboxamide. 10-Formyltetrahydrofolate + 1-(5'-Phosphoribosyl)-5-amino-4-imidazolecarboxamide <=> Tetrahydrofolate + 1-(5'-Phosphoribosyl)-5-formamido-4-imidazolecarboxamide (R04560, EC 2.1.2.3). Catalysed by phosphoribosylaminoimidazolecarboxamide formyltransferase / IMP cyclohydrolase: Tthe_2108.
Links Sinigrin and Sinigrin-6-phosphate. Sinigrin + Protein N(pi)-phospho-L-histidine <=> Sinigrin-6-phosphate + Protein histidine (R13791, EC 2.7.1.-). Catalysed by beta-glucoside PTS system EIICBA component: Tthe_0634.
UDP-glucose <=> D-Glucose 1-phosphate. UTP + D-Glucose 1-phosphate <=> Diphosphate + UDP-glucose (R00289, EC 2.7.7.9). Catalysed by UTP--glucose-1-phosphate uridylyltransferase: Tthe_1018, Tthe_2060.
Sucrose <=> D-Fructose. Sucrose + H2O <=> D-Fructose + D-Glucose (R00801, EC 3.2.1.26). Catalysed by beta-fructofuranosidase: Tthe_1924.
Enzyme N6-(dihydrolipoyl)lysine + NAD+ <=> Enzyme N6-(lipoyl)lysine + NADH + H+ (R07618, EC 1.8.1.4). Catalysed by dihydrolipoyl dehydrogenase: Tthe_1955.
Sinigrin-6-phosphate + H2O <=> Allyl isothiocyanate + Sulfate + D-Glucose 6-phosphate (R13792, EC 3.2.1.86). Catalysed by 6-phospho-beta-glucosidase: Tthe_0652.

## Other genes on the map
Tthe_1206: pyruvate, phosphate dikinase [K01006; EC 2.7.9.1]
Tthe_1497: fatty acid/phospholipid synthesis protein PlsX [K03621; EC 2.3.1.274]

## Modules complete in this genome
Valine/isoleucine biosynthesis, pyruvate => valine / 2-oxobutanoate => isoleucine (M00019)
Cysteine biosynthesis, serine => cysteine (M00021)
Shikimate pathway, phosphoenolpyruvate + erythrose-4P => chorismate (M00022)
Tryptophan biosynthesis, chorismate => tryptophan (M00023)
Histidine biosynthesis, PRPP => histidine (M00026)
Threonine biosynthesis, aspartate => homoserine => threonine (M00018)
Leucine biosynthesis, 2-oxoisovalerate => 2-oxoisocaproate (M00432)
